One subsystem of Escherichia_15 (cgj-tang/MAMBO_MCMC_run), a genome-scale metabolic model of Escherichia coli MS 21-1: 66 reactions and 50 genes.
The model file names no subsystems; reactions are grouped by the subsystem or pathway that their identifiers have in BiGG, VMH, KEGG or MetaCyc, so a group may be only a fragment of its pathway.

reaction | equation | compartment | EC | gene rule | PMID
ATP:CMP phosphotransferase | ATP + CMP + H+ <-> ADP + CDP | cytosol_0 | 2.7.4.14, 2.7.4.25 | fig|749527.3.peg.2410 | -
2'-Deoxycytidine diphosphate:oxidized-thioredoxin 2'-oxidoreductase | CDP + trdrd -> H2O + dCDP + trdox | cytosol_0 | 1.17.4.1 | (fig|749527.3.peg.1756) or ((fig|749527.3.peg.5472) and (fig|749527.3.peg.5471) and (fig|749527.3.peg.5473)) or (fig|749527.3.peg.1755) | -
ATP dCDP phosphotransferase | ATP + dCDP <-> ADP + dCTP | cytosol_0 | 2.7.4.6 | fig|749527.3.peg.4718 | -
dCTP:cytidine 5'-phosphotransferase | dCTP + Cytidine <-> CMP + H+ + dCDP | cytosol_0 | 2.7.1.48 | (fig|749527.3.peg.1522) or (fig|749527.3.peg.1202) | -
ATP dCMP phosphotransferase | ATP + H+ + dCMP <-> ADP + dCDP | cytosol_0 | 2.7.4.14, 2.7.4.25 | fig|749527.3.peg.2410 | -
dCTP:uridine 5'-phosphotransferase | Uridine + dCTP <-> H+ + UMP + dCDP | cytosol_0 | 2.7.1.48 | (fig|749527.3.peg.1522) or (fig|749527.3.peg.1202) | -
dATP:uridine 5'-phosphotransferase | dATP + Uridine <-> H+ + UMP + dADP | cytosol_0 | 2.7.1.48 | (fig|749527.3.peg.1522) or (fig|749527.3.peg.1202) | -
dTTP:uridine 5'-phosphotransferase | Uridine + TTP <-> H+ + UMP + dTDP | cytosol_0 | 2.7.1.48 | (fig|749527.3.peg.1522) or (fig|749527.3.peg.1202) | -
Uridine 5'-monophosphate phosphohydrolase | H2O + UMP -> Phosphate + Uridine | cytosol_0 | 3.1.3.5 | (fig|749527.3.peg.3064) or (fig|749527.3.peg.710) | -
UTP:uridine 5'-phosphotransferase | UTP + Uridine <-> UDP + H+ + UMP | cytosol_0 | 2.7.1.48 | (fig|749527.3.peg.1522) or (fig|749527.3.peg.1202) | -
dGTP:uridine 5'-phosphotransferase | dGTP + Uridine <-> H+ + UMP + dGDP | cytosol_0 | 2.7.1.48 | (fig|749527.3.peg.1522) or (fig|749527.3.peg.1202) | -
GTP:uridine 5'-phosphotransferase | GTP + Uridine <-> GDP + H+ + UMP | cytosol_0 | 2.7.1.48 | (fig|749527.3.peg.1522) or (fig|749527.3.peg.1202) | -
ATP UMP phosphotransferase | ATP + H+ + UMP <-> ADP + UDP | cytosol_0 | 2.7.4.14, 2.7.4.22, 2.7.4.4 | (fig|749527.3.peg.717) or (fig|749527.3.peg.3892) | -
ATP:uridine 5'-phosphotransferase | ATP + Uridine <-> ADP + H+ + UMP | cytosol_0 | 2.7.1.48 | (fig|749527.3.peg.1522) or (fig|749527.3.peg.1202) | -
dUTP:uridine 5'-phosphotransferase | Uridine + dUTP <-> H+ + UMP + dUDP | cytosol_0 | 2.7.1.48 | (fig|749527.3.peg.1522) or (fig|749527.3.peg.1202) | -
ITP:uridine 5'-phosphotransferase | ITP + Uridine <-> H+ + IDP + UMP | cytosol_0 | 2.7.1.48 | (fig|749527.3.peg.1522) or (fig|749527.3.peg.1202) | -
ITP:cytidine 5'-phosphotransferase | ITP + Cytidine <-> CMP + H+ + IDP | cytosol_0 | 2.7.1.48 | (fig|749527.3.peg.2410) or (fig|749527.3.peg.1202) | -
dUTP:cytidine 5'-phosphotransferase | dUTP + Cytidine <-> CMP + H+ + dUDP | cytosol_0 | 2.7.1.48 | (fig|749527.3.peg.1522) or (fig|749527.3.peg.1202) | -
ATP dUDP phosphotransferase | ATP + dUDP <-> ADP + dUTP | cytosol_0 | 2.7.4.6 | fig|749527.3.peg.4718 | -
dUTP nucleotidohydrolase | H2O + dUTP -> PPi + 2 H+ + dUMP | cytosol_0 | 3.6.1.19, 3.6.1.23 | (fig|749527.3.peg.3852) or (fig|749527.3.peg.2251) | -
ATP:deoxyuridine 5'-phosphotransferase | ATP + Deoxyuridine <-> ADP + H+ + dUMP | cytosol_0 | 2.7.1.21 | fig|749527.3.peg.4091 | -
dCTP aminohydrolase (dUMP-forming) | 2 H2O + dCTP <-> PPi + NH3 + H+ + dUMP | cytosol_0 | 3.5.4.30 | fig|749527.3.peg.132 | -
ATP dUMP phosphotransferase | ATP + H+ + dUMP <-> ADP + dUDP | cytosol_0 | 2.7.4.4, 2.7.4.9 | fig|749527.3.peg.3892 | -
2 Deoxyuridine 5 monophosphate phosphohydrolase | H2O + dUMP -> Phosphate + Deoxyuridine | cytosol_0 | 3.1.3.5 | ((fig|749527.3.peg.710) or (fig|749527.3.peg.3064)) or (fig|749527.3.peg.5364) | -
deoxyuridine:orthophosphate 2-deoxy-D-ribosyltransferase | Phosphate + Deoxyuridine <-> Uracil + deoxyribose-1-phosphate | cytosol_0 | 2.4.2.1, 2.4.2.23, 2.4.2.3 | fig|749527.3.peg.3965 | -
uracil hydro lyase adding D ribose 5 phosphatepseudouridine 5 phosphate forming | Uracil + ribose-5-phosphate -> H2O + Pseudouridine 5'-phosphate | cytosol_0 | 3.2.-.-, 4.2.1.70 | ((fig|749527.3.peg.2812) and (fig|749527.3.peg.1658)) or ((fig|749527.3.peg.3384) and (fig|749527.3.peg.4571) and (fig|749527.3.peg.3331) and (fig|749527.3.peg.178) and (fig|749527.3.peg.4056) and (fig|749527.3.peg.4844)) | -
UMP diphosphate phospho alpha D ribosyltransferase | Uracil + PRPP -> PPi + H+ + UMP | cytosol_0 | 2.4.2.9 | unknown gene and (fig|749527.3.peg.4745) | -
Uridine phosphate alpha D ribosyltransferase | Phosphate + Uridine <-> Uracil + Ribose 1-phosphate | cytosol_0 | 2.4.2.2, 2.4.2.3 | fig|749527.3.peg.4467 | -
thymidine phosphate deoxy alpha D ribosyltransferase | Phosphate + Thymidine <-> Thymine + deoxyribose-1-phosphate | cytosol_0 | 2.4.2.2, 2.4.2.4 | fig|749527.3.peg.3963 | -
5,10-Methylenetetrahydrofolate:dUMP C-methyltransferase | 5-10-Methylenetetrahydrofolate + dUMP -> dTMP + Dihydrofolate | cytosol_0 | 2.1.1.45 | fig|749527.3.peg.1173 | -
Thymidylate 5'-phosphohydrolase | H2O + dTMP -> Phosphate + Thymidine | cytosol_0 | 3.1.3.35, 3.1.3.5 | (fig|749527.3.peg.3064) or (fig|749527.3.peg.710) | -
ATP:thymidine 5'-phosphotransferase | ATP + Thymidine <-> ADP + H+ + dTMP | cytosol_0 | 2.7.1.21 | fig|749527.3.peg.4091 | -
ATP:dTMP phosphotransferase | ATP + H+ + dTMP <-> ADP + dTDP | cytosol_0 | 2.7.4.12, 2.7.4.13, 2.7.4.9 | fig|749527.3.peg.3343 | -
dTTP:cytidine 5'-phosphotransferase | TTP + Cytidine <-> CMP + H+ + dTDP | cytosol_0 | 2.7.1.48 | (fig|749527.3.peg.1522) or (fig|749527.3.peg.1202) | -
ATP dTDP phosphotransferase | ATP + dTDP <-> ADP + TTP | cytosol_0 | 2.7.4.6 | fig|749527.3.peg.4718 | -
dGTP:cytidine 5'-phosphotransferase | dGTP + Cytidine <-> CMP + H+ + dGDP | cytosol_0 | 2.7.1.48 | (fig|749527.3.peg.1522) or (fig|749527.3.peg.1202) | -
dATP:cytidine 5'-phosphotransferase | dATP + Cytidine <-> CMP + H+ + dADP | cytosol_0 | 2.7.1.48 | (fig|749527.3.peg.1522) or (fig|749527.3.peg.1202) | -
dCTP aminohydrolase | H2O + H+ + dCTP -> NH3 + dUTP | cytosol_0 | 3.5.4.13 | fig|749527.3.peg.1523 | -
NADPH oxidized thioredoxin oxidoreductase | NADPH + H+ + trdox <-> NADP + trdrd | cytosol_0 | 1.6.4.5, 1.8.1.9 | fig|749527.3.peg.2440 | -
2 Deoxyuridine 5 triphosphate oxydized thioredoxin 2 oxidoreductase | CTP + trdrd -> H2O + dCTP + trdox | cytosol_0 | 1.17.4.2 | fig|749527.3.peg.868 | -
2 Deoxyuridine 5 triphosphate oxydized thioredoxin 2 oxidoreductase | UTP + trdrd -> H2O + dUTP + trdox | cytosol_0 | 1.17.4.2 | fig|749527.3.peg.868 | -
2 Deoxyuridine 5 diphosphate oxidized thioredoxin 2 oxidoreductase | UDP + trdrd -> H2O + dUDP + trdox | cytosol_0 | 1.17.4.1 | (fig|749527.3.peg.1756) or ((fig|749527.3.peg.5473) and (fig|749527.3.peg.5471) and (fig|749527.3.peg.5472)) or (fig|749527.3.peg.1755) | -
ATP CDP phosphotransferase | ATP + CDP <-> ADP + CTP | cytosol_0 | 2.7.4.6 | fig|749527.3.peg.4718 | -
UTP:ammonia ligase(ADP-forming) | ATP + NH3 + UTP <-> ADP + Phosphate + CTP + 2 H+ | cytosol_0 | 6.3.4.2 | (fig|749527.3.peg.1230) or (fig|749527.3.peg.2817) | -
CTP aminohydrolase | H2O + CTP + H+ -> NH3 + UTP | cytosol_0 | 3.5.4.13 | fig|749527.3.peg.1523 | -
UTP L glutamine amido ligase ADP forming | H2O + ATP + L-Glutamine + UTP -> ADP + Phosphate + L-Glutamate + CTP + 2 H+ | cytosol_0 | 6.3.4.2 | (fig|749527.3.peg.1230) or (fig|749527.3.peg.2817) | -
UTP:cytidine 5'-phosphotransferase | UTP + Cytidine <-> UDP + CMP + H+ | cytosol_0 | 2.7.1.48 | (fig|749527.3.peg.1522) or (fig|749527.3.peg.1202) | -
ATP UDP phosphotransferase | ATP + UDP <-> ADP + UTP | cytosol_0 | 2.7.4.6 | fig|749527.3.peg.4718 | -
2'-Deoxycytidine 5'-monophosphate phosphohydrolase | H2O + dCMP -> Phosphate + Deoxycytidine | cytosol_0 | 3.1.3.-, 3.1.3.5 | (fig|749527.3.peg.3064) or (fig|749527.3.peg.710) | -
Deoxycytidine aminohydrolase | H2O + H+ + Deoxycytidine -> NH3 + Deoxyuridine | cytosol_0 | 3.5.4.14, 3.5.4.5 | (fig|749527.3.peg.132) or (fig|749527.3.peg.4964) | -
Cytosine aminohydrolase | H2O + H+ + Cytosine -> NH3 + Uracil | cytosol_0 | 3.5.4.1 | fig|749527.3.peg.2521 | -
UDP glucose glucophosphohydrolase | H2O + UDP-glucose -> 2 H+ + Glucose-1-phosphate + UMP | cytosol_0 | 3.6.1.45, 3.6.1.8, 3.6.1.9 | fig|749527.3.peg.710 | -
Orotidine 5 phosphate diphosphate phospho alpha D ribosyl transferase | PRPP + Orotate -> PPi + H+ + Orotidylic acid | cytosol_0 | 2.4.2.10 | (fig|749527.3.peg.3854) or (fig|749527.3.peg.1652) | -
orotidine 5 phosphate carboxy lyase UMP forming | H+ + Orotidylic acid -> CO2 + UMP | cytosol_0 | 4.1.1.23 | fig|749527.3.peg.396 | -
(S)-Dihydroorotate amidohydrolase | H2O + S-Dihydroorotate <-> H+ + N-Carbamoyl-L-aspartate | cytosol_0 | 3.5.2.3 | fig|749527.3.peg.3304 | -
2',3'-Cyclic CMP 3'-nucleotidohydrolase | H2O + 2',3'-Cyclic CMP -> H+ + 3'-CMP | cytosol_0 | 3.1.4.16 | fig|749527.3.peg.1250 | -
Cytidine-5'-monophosphate phosphohydrolase | H2O + CMP -> Phosphate + Cytidine | cytosol_0 | 3.1.3.5, 3.1.3.91 | (fig|749527.3.peg.3064) or (fig|749527.3.peg.710) | -
GTP:cytidine 5'-phosphotransferase | GTP + Cytidine <-> GDP + CMP + H+ | cytosol_0 | 2.7.1.-, 2.7.1.48 | (fig|749527.3.peg.1522) or (fig|749527.3.peg.1202) | -
ATP:cytidine 5'-phosphotransferase | ATP + Cytidine <-> ADP + CMP + H+ | cytosol_0 | 2.7.1.-, 2.7.1.213, 2.7.1.48 | (fig|749527.3.peg.1522) or (fig|749527.3.peg.1202) | -
Cytidine aminohydrolase | H2O + H+ + Cytidine -> NH3 + Uridine | cytosol_0 | 3.5.4.5 | (fig|749527.3.peg.132) or (fig|749527.3.peg.4964) | -
2',3'-Cyclic UMP 3'-nucleotidohydrolase | H2O + 2',3'-Cyclic UMP -> H+ + 3'-UMP | cytosol_0 | 3.1.4.16 | fig|749527.3.peg.1250 | -
5-Methylcytosine aminohydrolase | H2O + H+ + 5-Methylcytosine -> NH3 + Thymine | cytosol_0 | 3.5.4.1 | fig|749527.3.peg.2521 | -
hydrogen carbonate L glutamine amido ligase ADP forming carbamate phosphorylating | H2O + 2 ATP + L-Glutamine + H2CO3 -> 2 ADP + Phosphate + L-Glutamate + 2 H+ + Carbamoylphosphate | cytosol_0 | 6.3.5.5 | (fig|749527.3.peg.4026) and (fig|749527.3.peg.4025) | -
Carbamoyl-phosphate:L-aspartate carbamoyltransferase | L-Aspartate + Carbamoylphosphate -> Phosphate + H+ + N-Carbamoyl-L-aspartate | cytosol_0 | 2.1.3.2 | (fig|749527.3.peg.877) or (fig|749527.3.peg.876) | -
5,6-Dihydrouracil amidohydrolase | H2O + Hydrouracil -> H+ + 3-Ureidopropanoate | cytosol_0 | 3.5.2.2 | (fig|749527.3.peg.4068) or (fig|749527.3.peg.5078) | -
5,6-Dihydrothymine amidohydrolase | H2O + Dihydrothymine -> H+ + 3-Ureidoisobutyrate | cytosol_0 | 3.5.2.2 | (fig|749527.3.peg.4068) or (fig|749527.3.peg.5078) | -

Genes: fig|749527.3.peg.2410, fig|749527.3.peg.4718, fig|749527.3.peg.1522, fig|749527.3.peg.1202, fig|749527.3.peg.3064, fig|749527.3.peg.710, fig|749527.3.peg.868, fig|749527.3.peg.396, fig|749527.3.peg.2521, fig|749527.3.peg.3854, fig|749527.3.peg.1652, fig|749527.3.peg.3304, fig|749527.3.peg.1250, fig|749527.3.peg.3963, fig|749527.3.peg.4091, fig|749527.3.peg.2812, fig|749527.3.peg.1658, fig|749527.3.peg.3384, fig|749527.3.peg.4571, fig|749527.3.peg.3331, fig|749527.3.peg.178, fig|749527.3.peg.4056, fig|749527.3.peg.4844, fig|749527.3.peg.4745, fig|749527.3.peg.1230, fig|749527.3.peg.2817, fig|749527.3.peg.877, fig|749527.3.peg.876, fig|749527.3.peg.1523, fig|749527.3.peg.4026, fig|749527.3.peg.4025, fig|749527.3.peg.132, fig|749527.3.peg.4467, fig|749527.3.peg.3892, fig|749527.3.peg.4964, fig|749527.3.peg.4068, fig|749527.3.peg.5078, fig|749527.3.peg.1756, fig|749527.3.peg.5472, fig|749527.3.peg.5471, fig|749527.3.peg.5473, fig|749527.3.peg.1755, fig|749527.3.peg.5364, fig|749527.3.peg.717, fig|749527.3.peg.3965, fig|749527.3.peg.3852, fig|749527.3.peg.2251, fig|749527.3.peg.3343, fig|749527.3.peg.2440, fig|749527.3.peg.1173

Subsystem: Pyrimidine metabolism